ecHuman-GEM-isozyme (HanhanXioyoge/ECOMAP): Reactions with no subsystem (part 46 of 94)
Organism: Homo sapiens
22044 reactions and 1890 genes.

11196. MAR03240_EXP_2, EC 1.3.8.7, 1.3.8.8, 1.3.8.9, 1.3.99.-
   (13Z)-eicosenoyl-CoA + FAD -> FADH2 + trans,cis-2,13-eicosadienoyl-CoA  (mitochondria)
   Genes: ACADL

11197. MAR03240_EXP_3, EC 1.3.8.7, 1.3.8.8, 1.3.8.9, 1.3.99.-
   (13Z)-eicosenoyl-CoA + FAD -> FADH2 + trans,cis-2,13-eicosadienoyl-CoA  (mitochondria)
   Genes: ACADM

11198. MAR03240_EXP_4, EC 1.3.8.7, 1.3.8.8, 1.3.8.9, 1.3.99.-
   (13Z)-eicosenoyl-CoA + FAD -> FADH2 + trans,cis-2,13-eicosadienoyl-CoA  (mitochondria)
   Genes: ACAD9

11199. MAR02686_EXP_1, EC 2.3.1.7
   (11Z)-eicosenoyl-CoA + L-carnitine -> CoA + eicosenoylcarnitine(9)  (mitochondria)
   Genes: CRAT

11200. (reversible), EC 2.3.1.7
   CoA + eicosenoylcarnitine(9) -> (11Z)-eicosenoyl-CoA + L-carnitine  (mitochondria)
   Genes: CRAT

11201. MAR02686_EXP_2, EC 2.3.1.7
   (11Z)-eicosenoyl-CoA + L-carnitine -> CoA + eicosenoylcarnitine(9)  (mitochondria)
   Genes: CPT2

11202. (reversible), EC 2.3.1.7
   CoA + eicosenoylcarnitine(9) -> (11Z)-eicosenoyl-CoA + L-carnitine  (mitochondria)
   Genes: CPT2

11203. MAR03222_EXP_1, EC 1.3.8.7, 1.3.8.8, 1.3.8.9, 1.3.99.-
   (11Z)-eicosenoyl-CoA + FAD -> FADH2 + trans,cis-2,11-eicosadienoyl-CoA  (mitochondria)
   Genes: ACADVL

11204. MAR03223, EC 4.2.1.17
   H2O + trans,cis-2,11-eicosadienoyl-CoA -> 3(S)-hydroxy-11-cis-eicosenoyl-CoA  (mitochondria)
   Genes: HADHA and EHHADH and ECHS1

11205. MAR03224, EC 1.1.1.35, 1.1.1.211
   3(S)-hydroxy-11-cis-eicosenoyl-CoA + NAD+ -> 3-oxo-11-cis-eicosenoyl-CoA + H+ + NADH  (mitochondria)
   Genes: HSD17B10 and HADHA and HADH

11206. MAR03225, EC 2.3.1.16, 1.1.1.211
   3-oxo-11-cis-eicosenoyl-CoA + CoA -> acetyl-CoA + oleoyl-CoA  (mitochondria)
   Genes: HADHA and HADHB and ACAA2

11207. Beta Oxidation Fatty Acid, EC 4.2.1.74
   5 CoA + 4 FAD + 5 H2O + 5 NAD+ + oleoyl-CoA -> 5 acetyl-CoA + 4 FADH2 + 5 H+ + 5 NADH + octanoyl-CoA  (mitochondria)
   Genes: ACADM

11208. Beta Oxidation Fatty Acid, EC 4.2.1.74
   5 CoA + 4 FAD + 5 H2O + 5 NAD+ + oleoyl-CoA -> 5 acetyl-CoA + 4 FADH2 + 5 H+ + 5 NADH + octanoyl-CoA  (mitochondria)
   Genes: ACADS

11209. MAR03226_EXP_1, EC 1.3.8.7, 1.3.8.8, 1.3.8.9, 1.3.99.-
   FAD + oleoyl-CoA -> FADH2 + trans,cis-octadeca-2,9-dienoyl-CoA  (mitochondria)
   Genes: ACADVL

11210. MAR03227, EC 4.2.1.17
   H2O + trans,cis-octadeca-2,9-dienoyl-CoA -> (S)-3-hydroxyoleyleoyl-CoA  (mitochondria)
   Genes: HADHA and EHHADH and ECHS1

11211. MAR03228, EC 1.1.1.35, 1.1.1.211
   (S)-3-hydroxyoleyleoyl-CoA + NAD+ -> 3-oxooleoyl-CoA + H+ + NADH  (mitochondria)
   Genes: HSD17B10 and HADHA and HADH

11212. Long-Chain-Acyl Coenzyme A Dehydrogenase, EC 2.3.1.86
   3-oxooleoyl-CoA + CoA -> acetyl-CoA + palmitoleoyl-CoA  (mitochondria)
   Genes: HADHB and ACAA2

11213. Long-Chain-Acyl Coenzyme A Dehydrogenase, EC 2.3.1.86
   3-oxooleoyl-CoA + CoA -> acetyl-CoA + palmitoleoyl-CoA  (mitochondria)
   Genes: ACAA1 and HADHB

11214. MAR03229, EC 2.3.1.16, 1.1.1.211
   3-oxooleoyl-CoA + CoA -> 7-hexadecenoyl-CoA + acetyl-CoA  (mitochondria)
   Genes: HADHA and HADHB and ACAA2

11215. MAR03226_EXP_2, EC 1.3.8.7, 1.3.8.8, 1.3.8.9, 1.3.99.-
   FAD + oleoyl-CoA -> FADH2 + trans,cis-octadeca-2,9-dienoyl-CoA  (mitochondria)
   Genes: ACADL

11216. MAR03226_EXP_3, EC 1.3.8.7, 1.3.8.8, 1.3.8.9, 1.3.99.-
   FAD + oleoyl-CoA -> FADH2 + trans,cis-octadeca-2,9-dienoyl-CoA  (mitochondria)
   Genes: ACADM

11217. MAR03226_EXP_4, EC 1.3.8.7, 1.3.8.8, 1.3.8.9, 1.3.99.-
   FAD + oleoyl-CoA -> FADH2 + trans,cis-octadeca-2,9-dienoyl-CoA  (mitochondria)
   Genes: ACAD9

11218. MAR03222_EXP_2, EC 1.3.8.7, 1.3.8.8, 1.3.8.9, 1.3.99.-
   (11Z)-eicosenoyl-CoA + FAD -> FADH2 + trans,cis-2,11-eicosadienoyl-CoA  (mitochondria)
   Genes: ACADL

11219. MAR03222_EXP_3, EC 1.3.8.7, 1.3.8.8, 1.3.8.9, 1.3.99.-
   (11Z)-eicosenoyl-CoA + FAD -> FADH2 + trans,cis-2,11-eicosadienoyl-CoA  (mitochondria)
   Genes: ACADM

11220. MAR03222_EXP_4, EC 1.3.8.7, 1.3.8.8, 1.3.8.9, 1.3.99.-
   (11Z)-eicosenoyl-CoA + FAD -> FADH2 + trans,cis-2,11-eicosadienoyl-CoA  (mitochondria)
   Genes: ACAD9

11221. MAR02689_EXP_1, EC 2.3.1.7
   9-eicosenoyl-CoA + L-carnitine -> CoA + eicosenoylcarnitine(11)  (mitochondria)
   Genes: CRAT

11222. (reversible), EC 2.3.1.7
   CoA + eicosenoylcarnitine(11) -> 9-eicosenoyl-CoA + L-carnitine  (mitochondria)
   Genes: CRAT

11223. MAR02689_EXP_2, EC 2.3.1.7
   9-eicosenoyl-CoA + L-carnitine -> CoA + eicosenoylcarnitine(11)  (mitochondria)
   Genes: CPT2

11224. (reversible), EC 2.3.1.7
   CoA + eicosenoylcarnitine(11) -> 9-eicosenoyl-CoA + L-carnitine  (mitochondria)
   Genes: CPT2

11225. MAR03411_EXP_1, EC 4.2.1.17, 1.1.1.35, 1.1.1.211, 1.3.8.7, 1.3.8.8, 1.3.8.9, 2.3.1.16
   9-eicosenoyl-CoA + 9 CoA + 8 FAD + 9 H2O + 9 NAD+ -> 10 acetyl-CoA + 8 FADH2 + 9 H+ + 9 NADH  (mitochondria)
   Genes: ACAA1

11226. MAR03411_EXP_10, EC 4.2.1.17, 1.1.1.35, 1.1.1.211, 1.3.8.7, 1.3.8.8, 1.3.8.9, 2.3.1.16
   9-eicosenoyl-CoA + 9 CoA + 8 FAD + 9 H2O + 9 NAD+ -> 10 acetyl-CoA + 8 FADH2 + 9 H+ + 9 NADH  (mitochondria)
   Genes: ACAA2

11227. MAR03411_EXP_11, EC 4.2.1.17, 1.1.1.35, 1.1.1.211, 1.3.8.7, 1.3.8.8, 1.3.8.9, 2.3.1.16
   9-eicosenoyl-CoA + 9 CoA + 8 FAD + 9 H2O + 9 NAD+ -> 10 acetyl-CoA + 8 FADH2 + 9 H+ + 9 NADH  (mitochondria)
   Genes: ACAD9

11228. MAR03411_EXP_2, EC 4.2.1.17, 1.1.1.35, 1.1.1.211, 1.3.8.7, 1.3.8.8, 1.3.8.9, 2.3.1.16
   9-eicosenoyl-CoA + 9 CoA + 8 FAD + 9 H2O + 9 NAD+ -> 10 acetyl-CoA + 8 FADH2 + 9 H+ + 9 NADH  (mitochondria)
   Genes: HSD17B10

11229. MAR03411_EXP_3, EC 4.2.1.17, 1.1.1.35, 1.1.1.211, 1.3.8.7, 1.3.8.8, 1.3.8.9, 2.3.1.16
   9-eicosenoyl-CoA + 9 CoA + 8 FAD + 9 H2O + 9 NAD+ -> 10 acetyl-CoA + 8 FADH2 + 9 H+ + 9 NADH  (mitochondria)
   Genes: ACADVL

11230. MAR03411_EXP_4, EC 4.2.1.17, 1.1.1.35, 1.1.1.211, 1.3.8.7, 1.3.8.8, 1.3.8.9, 2.3.1.16
   9-eicosenoyl-CoA + 9 CoA + 8 FAD + 9 H2O + 9 NAD+ -> 10 acetyl-CoA + 8 FADH2 + 9 H+ + 9 NADH  (mitochondria)
   Genes: HADHA

11231. MAR03411_EXP_5, EC 4.2.1.17, 1.1.1.35, 1.1.1.211, 1.3.8.7, 1.3.8.8, 1.3.8.9, 2.3.1.16
   9-eicosenoyl-CoA + 9 CoA + 8 FAD + 9 H2O + 9 NAD+ -> 10 acetyl-CoA + 8 FADH2 + 9 H+ + 9 NADH  (mitochondria)
   Genes: ACADL

11232. MAR03411_EXP_6, EC 4.2.1.17, 1.1.1.35, 1.1.1.211, 1.3.8.7, 1.3.8.8, 1.3.8.9, 2.3.1.16
   9-eicosenoyl-CoA + 9 CoA + 8 FAD + 9 H2O + 9 NAD+ -> 10 acetyl-CoA + 8 FADH2 + 9 H+ + 9 NADH  (mitochondria)
   Genes: ACADM

11233. MAR03411_EXP_7, EC 4.2.1.17, 1.1.1.35, 1.1.1.211, 1.3.8.7, 1.3.8.8, 1.3.8.9, 2.3.1.16
   9-eicosenoyl-CoA + 9 CoA + 8 FAD + 9 H2O + 9 NAD+ -> 10 acetyl-CoA + 8 FADH2 + 9 H+ + 9 NADH  (mitochondria)
   Genes: ECHS1

11234. MAR03411_EXP_8, EC 4.2.1.17, 1.1.1.35, 1.1.1.211, 1.3.8.7, 1.3.8.8, 1.3.8.9, 2.3.1.16
   9-eicosenoyl-CoA + 9 CoA + 8 FAD + 9 H2O + 9 NAD+ -> 10 acetyl-CoA + 8 FADH2 + 9 H+ + 9 NADH  (mitochondria)
   Genes: HADHB

11235. MAR03411_EXP_9, EC 4.2.1.17, 1.1.1.35, 1.1.1.211, 1.3.8.7, 1.3.8.8, 1.3.8.9, 2.3.1.16
   9-eicosenoyl-CoA + 9 CoA + 8 FAD + 9 H2O + 9 NAD+ -> 10 acetyl-CoA + 8 FADH2 + 9 H+ + 9 NADH  (mitochondria)
   Genes: HADH

11236. MAR02692_EXP_1, EC 2.3.1.7
   (8Z,11Z)-eicosadienoyl-CoA + L-carnitine -> (8Z,11Z)-eicosadienoylcarnitine + CoA  (mitochondria)
   Genes: CRAT

11237. (reversible), EC 2.3.1.7
   (8Z,11Z)-eicosadienoylcarnitine + CoA -> (8Z,11Z)-eicosadienoyl-CoA + L-carnitine  (mitochondria)
   Genes: CRAT

11238. MAR02692_EXP_2, EC 2.3.1.7
   (8Z,11Z)-eicosadienoyl-CoA + L-carnitine -> (8Z,11Z)-eicosadienoylcarnitine + CoA  (mitochondria)
   Genes: CPT2

11239. (reversible), EC 2.3.1.7
   (8Z,11Z)-eicosadienoylcarnitine + CoA -> (8Z,11Z)-eicosadienoyl-CoA + L-carnitine  (mitochondria)
   Genes: CPT2

11240. MAR03413_EXP_1, EC 4.2.1.17, 1.1.1.35, 1.1.1.211, 1.3.8.7, 1.3.8.8, 1.3.8.9, 2.3.1.16
   (8Z,11Z)-eicosadienoyl-CoA + 9 CoA + 7 FAD + 9 H2O + 9 NAD+ -> 10 acetyl-CoA + 7 FADH2 + 9 H+ + 9 NADH  (mitochondria)
   Genes: ACAA1

11241. MAR03413_EXP_10, EC 4.2.1.17, 1.1.1.35, 1.1.1.211, 1.3.8.7, 1.3.8.8, 1.3.8.9, 2.3.1.16
   (8Z,11Z)-eicosadienoyl-CoA + 9 CoA + 7 FAD + 9 H2O + 9 NAD+ -> 10 acetyl-CoA + 7 FADH2 + 9 H+ + 9 NADH  (mitochondria)
   Genes: ACAA2

11242. MAR03413_EXP_11, EC 4.2.1.17, 1.1.1.35, 1.1.1.211, 1.3.8.7, 1.3.8.8, 1.3.8.9, 2.3.1.16
   (8Z,11Z)-eicosadienoyl-CoA + 9 CoA + 7 FAD + 9 H2O + 9 NAD+ -> 10 acetyl-CoA + 7 FADH2 + 9 H+ + 9 NADH  (mitochondria)
   Genes: ACAD9

11243. MAR03413_EXP_2, EC 4.2.1.17, 1.1.1.35, 1.1.1.211, 1.3.8.7, 1.3.8.8, 1.3.8.9, 2.3.1.16
   (8Z,11Z)-eicosadienoyl-CoA + 9 CoA + 7 FAD + 9 H2O + 9 NAD+ -> 10 acetyl-CoA + 7 FADH2 + 9 H+ + 9 NADH  (mitochondria)
   Genes: HSD17B10

11244. MAR03413_EXP_3, EC 4.2.1.17, 1.1.1.35, 1.1.1.211, 1.3.8.7, 1.3.8.8, 1.3.8.9, 2.3.1.16
   (8Z,11Z)-eicosadienoyl-CoA + 9 CoA + 7 FAD + 9 H2O + 9 NAD+ -> 10 acetyl-CoA + 7 FADH2 + 9 H+ + 9 NADH  (mitochondria)
   Genes: ACADVL

11245. MAR03413_EXP_4, EC 4.2.1.17, 1.1.1.35, 1.1.1.211, 1.3.8.7, 1.3.8.8, 1.3.8.9, 2.3.1.16
   (8Z,11Z)-eicosadienoyl-CoA + 9 CoA + 7 FAD + 9 H2O + 9 NAD+ -> 10 acetyl-CoA + 7 FADH2 + 9 H+ + 9 NADH  (mitochondria)
   Genes: HADHA

11246. MAR03413_EXP_5, EC 4.2.1.17, 1.1.1.35, 1.1.1.211, 1.3.8.7, 1.3.8.8, 1.3.8.9, 2.3.1.16
   (8Z,11Z)-eicosadienoyl-CoA + 9 CoA + 7 FAD + 9 H2O + 9 NAD+ -> 10 acetyl-CoA + 7 FADH2 + 9 H+ + 9 NADH  (mitochondria)
   Genes: ACADL

11247. MAR03413_EXP_6, EC 4.2.1.17, 1.1.1.35, 1.1.1.211, 1.3.8.7, 1.3.8.8, 1.3.8.9, 2.3.1.16
   (8Z,11Z)-eicosadienoyl-CoA + 9 CoA + 7 FAD + 9 H2O + 9 NAD+ -> 10 acetyl-CoA + 7 FADH2 + 9 H+ + 9 NADH  (mitochondria)
   Genes: ACADM

11248. MAR03413_EXP_7, EC 4.2.1.17, 1.1.1.35, 1.1.1.211, 1.3.8.7, 1.3.8.8, 1.3.8.9, 2.3.1.16
   (8Z,11Z)-eicosadienoyl-CoA + 9 CoA + 7 FAD + 9 H2O + 9 NAD+ -> 10 acetyl-CoA + 7 FADH2 + 9 H+ + 9 NADH  (mitochondria)
   Genes: ECHS1

11249. MAR03413_EXP_8, EC 4.2.1.17, 1.1.1.35, 1.1.1.211, 1.3.8.7, 1.3.8.8, 1.3.8.9, 2.3.1.16
   (8Z,11Z)-eicosadienoyl-CoA + 9 CoA + 7 FAD + 9 H2O + 9 NAD+ -> 10 acetyl-CoA + 7 FADH2 + 9 H+ + 9 NADH  (mitochondria)
   Genes: HADHB

11250. MAR03413_EXP_9, EC 4.2.1.17, 1.1.1.35, 1.1.1.211, 1.3.8.7, 1.3.8.8, 1.3.8.9, 2.3.1.16
   (8Z,11Z)-eicosadienoyl-CoA + 9 CoA + 7 FAD + 9 H2O + 9 NAD+ -> 10 acetyl-CoA + 7 FADH2 + 9 H+ + 9 NADH  (mitochondria)
   Genes: HADH

11251. MAR02697_EXP_1, EC 2.3.1.7
   (5Z,8Z,11Z)-eicosatrienoyl-CoA + L-carnitine -> (5Z,8Z,11Z)-eicosatrienoylcarnitine + CoA  (mitochondria)
   Genes: CRAT

11252. (reversible), EC 2.3.1.7
   (5Z,8Z,11Z)-eicosatrienoylcarnitine + CoA -> (5Z,8Z,11Z)-eicosatrienoyl-CoA + L-carnitine  (mitochondria)
   Genes: CRAT

11253. MAR02697_EXP_2, EC 2.3.1.7
   (5Z,8Z,11Z)-eicosatrienoyl-CoA + L-carnitine -> (5Z,8Z,11Z)-eicosatrienoylcarnitine + CoA  (mitochondria)
   Genes: CPT2

11254. (reversible), EC 2.3.1.7
   (5Z,8Z,11Z)-eicosatrienoylcarnitine + CoA -> (5Z,8Z,11Z)-eicosatrienoyl-CoA + L-carnitine  (mitochondria)
   Genes: CPT2

11255. MAR03414_EXP_1, EC 4.2.1.17, 1.1.1.35, 1.1.1.211, 1.3.8.7, 1.3.8.8, 1.3.8.9, 2.3.1.16
   (5Z,8Z,11Z)-eicosatrienoyl-CoA + 9 CoA + 6 FAD + 9 H2O + 9 NAD+ -> 10 acetyl-CoA + 6 FADH2 + 9 H+ + 9 NADH  (mitochondria)
   Genes: ACAA1

11256. MAR03414_EXP_10, EC 4.2.1.17, 1.1.1.35, 1.1.1.211, 1.3.8.7, 1.3.8.8, 1.3.8.9, 2.3.1.16
   (5Z,8Z,11Z)-eicosatrienoyl-CoA + 9 CoA + 6 FAD + 9 H2O + 9 NAD+ -> 10 acetyl-CoA + 6 FADH2 + 9 H+ + 9 NADH  (mitochondria)
   Genes: ACAA2

11257. MAR03414_EXP_11, EC 4.2.1.17, 1.1.1.35, 1.1.1.211, 1.3.8.7, 1.3.8.8, 1.3.8.9, 2.3.1.16
   (5Z,8Z,11Z)-eicosatrienoyl-CoA + 9 CoA + 6 FAD + 9 H2O + 9 NAD+ -> 10 acetyl-CoA + 6 FADH2 + 9 H+ + 9 NADH  (mitochondria)
   Genes: ACAD9

11258. MAR03414_EXP_2, EC 4.2.1.17, 1.1.1.35, 1.1.1.211, 1.3.8.7, 1.3.8.8, 1.3.8.9, 2.3.1.16
   (5Z,8Z,11Z)-eicosatrienoyl-CoA + 9 CoA + 6 FAD + 9 H2O + 9 NAD+ -> 10 acetyl-CoA + 6 FADH2 + 9 H+ + 9 NADH  (mitochondria)
   Genes: HSD17B10

11259. MAR03414_EXP_3, EC 4.2.1.17, 1.1.1.35, 1.1.1.211, 1.3.8.7, 1.3.8.8, 1.3.8.9, 2.3.1.16
   (5Z,8Z,11Z)-eicosatrienoyl-CoA + 9 CoA + 6 FAD + 9 H2O + 9 NAD+ -> 10 acetyl-CoA + 6 FADH2 + 9 H+ + 9 NADH  (mitochondria)
   Genes: ACADVL

11260. MAR03414_EXP_4, EC 4.2.1.17, 1.1.1.35, 1.1.1.211, 1.3.8.7, 1.3.8.8, 1.3.8.9, 2.3.1.16
   (5Z,8Z,11Z)-eicosatrienoyl-CoA + 9 CoA + 6 FAD + 9 H2O + 9 NAD+ -> 10 acetyl-CoA + 6 FADH2 + 9 H+ + 9 NADH  (mitochondria)
   Genes: HADHA

11261. MAR03414_EXP_5, EC 4.2.1.17, 1.1.1.35, 1.1.1.211, 1.3.8.7, 1.3.8.8, 1.3.8.9, 2.3.1.16
   (5Z,8Z,11Z)-eicosatrienoyl-CoA + 9 CoA + 6 FAD + 9 H2O + 9 NAD+ -> 10 acetyl-CoA + 6 FADH2 + 9 H+ + 9 NADH  (mitochondria)
   Genes: ACADL

11262. MAR03414_EXP_6, EC 4.2.1.17, 1.1.1.35, 1.1.1.211, 1.3.8.7, 1.3.8.8, 1.3.8.9, 2.3.1.16
   (5Z,8Z,11Z)-eicosatrienoyl-CoA + 9 CoA + 6 FAD + 9 H2O + 9 NAD+ -> 10 acetyl-CoA + 6 FADH2 + 9 H+ + 9 NADH  (mitochondria)
   Genes: ACADM

11263. MAR03414_EXP_7, EC 4.2.1.17, 1.1.1.35, 1.1.1.211, 1.3.8.7, 1.3.8.8, 1.3.8.9, 2.3.1.16
   (5Z,8Z,11Z)-eicosatrienoyl-CoA + 9 CoA + 6 FAD + 9 H2O + 9 NAD+ -> 10 acetyl-CoA + 6 FADH2 + 9 H+ + 9 NADH  (mitochondria)
   Genes: ECHS1

11264. MAR03414_EXP_8, EC 4.2.1.17, 1.1.1.35, 1.1.1.211, 1.3.8.7, 1.3.8.8, 1.3.8.9, 2.3.1.16
   (5Z,8Z,11Z)-eicosatrienoyl-CoA + 9 CoA + 6 FAD + 9 H2O + 9 NAD+ -> 10 acetyl-CoA + 6 FADH2 + 9 H+ + 9 NADH  (mitochondria)
   Genes: HADHB

11265. MAR03414_EXP_9, EC 4.2.1.17, 1.1.1.35, 1.1.1.211, 1.3.8.7, 1.3.8.8, 1.3.8.9, 2.3.1.16
   (5Z,8Z,11Z)-eicosatrienoyl-CoA + 9 CoA + 6 FAD + 9 H2O + 9 NAD+ -> 10 acetyl-CoA + 6 FADH2 + 9 H+ + 9 NADH  (mitochondria)
   Genes: HADH

11266. (reversible), EC 2.3.1.7
   heneicosanoyl-CoA + L-carnitine -> CoA + heneicosanoylcarnitine  (mitochondria)
   Genes: CRAT

11267. MAR02701_EXP_1, EC 2.3.1.7
   CoA + heneicosanoylcarnitine -> heneicosanoyl-CoA + L-carnitine  (mitochondria)
   Genes: CRAT

11268. (reversible), EC 2.3.1.7
   heneicosanoyl-CoA + L-carnitine -> CoA + heneicosanoylcarnitine  (mitochondria)
   Genes: CPT2

11269. MAR02701_EXP_2, EC 2.3.1.7
   CoA + heneicosanoylcarnitine -> heneicosanoyl-CoA + L-carnitine  (mitochondria)
   Genes: CPT2

11270. MAR03170_EXP_1, EC 1.3.8.7, 1.3.8.8, 1.3.8.9, 1.3.99.-
   FAD + heneicosanoyl-CoA -> (2E)-heneicosenoyl-CoA + FADH2  (mitochondria)
   Genes: ACADVL

11271. MAR03171, EC 4.2.1.17
   (2E)-heneicosenoyl-CoA + H2O -> 3-hydroxyheneicosanoyl-CoA  (mitochondria)
   Genes: HADHA and EHHADH and ECHS1

11272. MAR03172, EC 1.1.1.35, 1.1.1.211
   3-hydroxyheneicosanoyl-CoA + NAD+ -> 3-oxoheneicosanoyl-CoA + H+ + NADH  (mitochondria)
   Genes: HSD17B10 and HADHA and HADH

11273. MAR03173, EC 2.3.1.16, 1.1.1.211
   3-oxoheneicosanoyl-CoA + CoA -> acetyl-CoA + nonadecanoyl-CoA  (mitochondria)
   Genes: HADHA and HADHB and ACAA2

11274. MAR03174_EXP_1, EC 1.3.8.7, 1.3.8.8, 1.3.8.9, 1.3.99.-
   FAD + nonadecanoyl-CoA -> (2E)-nonadecenoyl-CoA + FADH2  (mitochondria)
   Genes: ACADVL

11275. MAR03175, EC 4.2.1.17
   (2E)-nonadecenoyl-CoA + H2O -> 3-hydroxynonadecanoyl-CoA  (mitochondria)
   Genes: HADHA and EHHADH and ECHS1

11276. MAR03176, EC 1.1.1.35, 1.1.1.211
   3-hydroxynonadecanoyl-CoA + NAD+ -> 3-oxononadecanoyl-CoA + H+ + NADH  (mitochondria)
   Genes: HSD17B10 and HADHA and HADH

11277. MAR03177, EC 2.3.1.16, 1.1.1.211
   3-oxononadecanoyl-CoA + CoA -> acetyl-CoA + heptadecanoyl-CoA  (mitochondria)
   Genes: HADHA and HADHB and ACAA2

11278. MAR03174_EXP_2, EC 1.3.8.7, 1.3.8.8, 1.3.8.9, 1.3.99.-
   FAD + nonadecanoyl-CoA -> (2E)-nonadecenoyl-CoA + FADH2  (mitochondria)
   Genes: ACADL

11279. MAR03174_EXP_3, EC 1.3.8.7, 1.3.8.8, 1.3.8.9, 1.3.99.-
   FAD + nonadecanoyl-CoA -> (2E)-nonadecenoyl-CoA + FADH2  (mitochondria)
   Genes: ACADM

11280. MAR03174_EXP_4, EC 1.3.8.7, 1.3.8.8, 1.3.8.9, 1.3.99.-
   FAD + nonadecanoyl-CoA -> (2E)-nonadecenoyl-CoA + FADH2  (mitochondria)
   Genes: ACAD9

11281. MAR03170_EXP_2, EC 1.3.8.7, 1.3.8.8, 1.3.8.9, 1.3.99.-
   FAD + heneicosanoyl-CoA -> (2E)-heneicosenoyl-CoA + FADH2  (mitochondria)
   Genes: ACADL

11282. MAR03170_EXP_3, EC 1.3.8.7, 1.3.8.8, 1.3.8.9, 1.3.99.-
   FAD + heneicosanoyl-CoA -> (2E)-heneicosenoyl-CoA + FADH2  (mitochondria)
   Genes: ACADM

11283. MAR03170_EXP_4, EC 1.3.8.7, 1.3.8.8, 1.3.8.9, 1.3.99.-
   FAD + heneicosanoyl-CoA -> (2E)-heneicosenoyl-CoA + FADH2  (mitochondria)
   Genes: ACAD9

11284. (reversible), EC 2.3.1.7
   docosanoyl-CoA + L-carnitine -> CoA + docosanoylcarnitine  (mitochondria)
   Genes: CRAT

11285. MAR02704_EXP_1, EC 2.3.1.7
   CoA + docosanoylcarnitine -> docosanoyl-CoA + L-carnitine  (mitochondria)
   Genes: CRAT

11286. (reversible), EC 2.3.1.7
   docosanoyl-CoA + L-carnitine -> CoA + docosanoylcarnitine  (mitochondria)
   Genes: CPT2

11287. MAR02704_EXP_2, EC 2.3.1.7
   CoA + docosanoylcarnitine -> docosanoyl-CoA + L-carnitine  (mitochondria)
   Genes: CPT2

11288. MAR03107_EXP_1, EC 1.3.8.7, 1.3.8.8, 1.3.8.9, 1.3.99.-
   docosanoyl-CoA + FAD -> (2E)-docosenoyl-CoA + FADH2  (mitochondria)
   Genes: ACADVL

11289. MAR03108, EC 4.2.1.17
   (2E)-docosenoyl-CoA + H2O -> 3-hydroxydocosanoyl-CoA  (mitochondria)
   Genes: HADHA and EHHADH and ECHS1

11290. MAR03109, EC 1.1.1.35, 1.1.1.211
   3-hydroxydocosanoyl-CoA + NAD+ -> 3-oxodocosanoyl-CoA + H+ + NADH  (mitochondria)
   Genes: HSD17B10 and HADHA and HADH

11291. MAR03110, EC 2.3.1.16, 1.1.1.211
   3-oxodocosanoyl-CoA + CoA -> acetyl-CoA + eicosanoyl-CoA  (mitochondria)
   Genes: HADHA and HADHB and ACAA2

11292. MAR03107_EXP_2, EC 1.3.8.7, 1.3.8.8, 1.3.8.9, 1.3.99.-
   docosanoyl-CoA + FAD -> (2E)-docosenoyl-CoA + FADH2  (mitochondria)
   Genes: ACADL

11293. MAR03107_EXP_3, EC 1.3.8.7, 1.3.8.8, 1.3.8.9, 1.3.99.-
   docosanoyl-CoA + FAD -> (2E)-docosenoyl-CoA + FADH2  (mitochondria)
   Genes: ACADM

11294. MAR03107_EXP_4, EC 1.3.8.7, 1.3.8.8, 1.3.8.9, 1.3.99.-
   docosanoyl-CoA + FAD -> (2E)-docosenoyl-CoA + FADH2  (mitochondria)
   Genes: ACAD9

11295. MAR02707_EXP_1, EC 2.3.1.7
   (13Z)-docosenoyl-CoA + L-carnitine -> CoA + docosenoylcarnitine  (mitochondria)
   Genes: CRAT

11296. (reversible), EC 2.3.1.7
   CoA + docosenoylcarnitine -> (13Z)-docosenoyl-CoA + L-carnitine  (mitochondria)
   Genes: CRAT

11297. MAR02707_EXP_2, EC 2.3.1.7
   (13Z)-docosenoyl-CoA + L-carnitine -> CoA + docosenoylcarnitine  (mitochondria)
   Genes: CPT2

11298. (reversible), EC 2.3.1.7
   CoA + docosenoylcarnitine -> (13Z)-docosenoyl-CoA + L-carnitine  (mitochondria)
   Genes: CPT2

11299. MAR03218_EXP_1, EC 1.3.8.7, 1.3.8.8, 1.3.8.9, 1.3.99.-
   (13Z)-docosenoyl-CoA + FAD -> FADH2 + trans,cis-2,13-docosadienoyl-CoA  (mitochondria)
   Genes: ACADVL

11300. MAR03219, EC 4.2.1.17
   H2O + trans,cis-2,13-docosadienoyl-CoA -> 3(S)-hydroxy-13-cis-docosenoyl-CoA  (mitochondria)
   Genes: HADHA and EHHADH and ECHS1

11301. MAR03220, EC 1.1.1.35, 1.1.1.211
   3(S)-hydroxy-13-cis-docosenoyl-CoA + NAD+ -> 3-oxo-13cis-docosenoyl-CoA + H+ + NADH  (mitochondria)
   Genes: HSD17B10 and HADHA and HADH

11302. MAR03221, EC 2.3.1.16, 1.1.1.211
   3-oxo-13cis-docosenoyl-CoA + CoA -> (11Z)-eicosenoyl-CoA + acetyl-CoA  (mitochondria)
   Genes: HADHA and HADHB and ACAA2

11303. MAR03218_EXP_2, EC 1.3.8.7, 1.3.8.8, 1.3.8.9, 1.3.99.-
   (13Z)-docosenoyl-CoA + FAD -> FADH2 + trans,cis-2,13-docosadienoyl-CoA  (mitochondria)
   Genes: ACADL

11304. MAR03218_EXP_3, EC 1.3.8.7, 1.3.8.8, 1.3.8.9, 1.3.99.-
   (13Z)-docosenoyl-CoA + FAD -> FADH2 + trans,cis-2,13-docosadienoyl-CoA  (mitochondria)
   Genes: ACADM

11305. MAR03218_EXP_4, EC 1.3.8.7, 1.3.8.8, 1.3.8.9, 1.3.99.-
   (13Z)-docosenoyl-CoA + FAD -> FADH2 + trans,cis-2,13-docosadienoyl-CoA  (mitochondria)
   Genes: ACAD9

11306. MAR02710_EXP_1, EC 2.3.1.7
   (11Z)-docosenoyl-CoA + L-carnitine -> CoA + docosenoylcarnitine(11)  (mitochondria)
   Genes: CRAT

11307. (reversible), EC 2.3.1.7
   CoA + docosenoylcarnitine(11) -> (11Z)-docosenoyl-CoA + L-carnitine  (mitochondria)
   Genes: CRAT

11308. MAR02710_EXP_2, EC 2.3.1.7
   (11Z)-docosenoyl-CoA + L-carnitine -> CoA + docosenoylcarnitine(11)  (mitochondria)
   Genes: CPT2

11309. (reversible), EC 2.3.1.7
   CoA + docosenoylcarnitine(11) -> (11Z)-docosenoyl-CoA + L-carnitine  (mitochondria)
   Genes: CPT2

11310. MAR03416_EXP_1, EC 4.2.1.17, 1.1.1.35, 1.1.1.211, 1.3.8.7, 1.3.8.8, 1.3.8.9, 2.3.1.16
   (11Z)-docosenoyl-CoA + 10 CoA + 9 FAD + 10 H2O + 10 NAD+ -> 11 acetyl-CoA + 9 FADH2 + 10 H+ + 10 NADH  (mitochondria)
   Genes: ACAA1

11311. MAR03416_EXP_10, EC 4.2.1.17, 1.1.1.35, 1.1.1.211, 1.3.8.7, 1.3.8.8, 1.3.8.9, 2.3.1.16
   (11Z)-docosenoyl-CoA + 10 CoA + 9 FAD + 10 H2O + 10 NAD+ -> 11 acetyl-CoA + 9 FADH2 + 10 H+ + 10 NADH  (mitochondria)
   Genes: ACAA2

11312. MAR03416_EXP_11, EC 4.2.1.17, 1.1.1.35, 1.1.1.211, 1.3.8.7, 1.3.8.8, 1.3.8.9, 2.3.1.16
   (11Z)-docosenoyl-CoA + 10 CoA + 9 FAD + 10 H2O + 10 NAD+ -> 11 acetyl-CoA + 9 FADH2 + 10 H+ + 10 NADH  (mitochondria)
   Genes: ACAD9

11313. MAR03416_EXP_2, EC 4.2.1.17, 1.1.1.35, 1.1.1.211, 1.3.8.7, 1.3.8.8, 1.3.8.9, 2.3.1.16
   (11Z)-docosenoyl-CoA + 10 CoA + 9 FAD + 10 H2O + 10 NAD+ -> 11 acetyl-CoA + 9 FADH2 + 10 H+ + 10 NADH  (mitochondria)
   Genes: HSD17B10

11314. MAR03416_EXP_3, EC 4.2.1.17, 1.1.1.35, 1.1.1.211, 1.3.8.7, 1.3.8.8, 1.3.8.9, 2.3.1.16
   (11Z)-docosenoyl-CoA + 10 CoA + 9 FAD + 10 H2O + 10 NAD+ -> 11 acetyl-CoA + 9 FADH2 + 10 H+ + 10 NADH  (mitochondria)
   Genes: ACADVL

11315. MAR03416_EXP_4, EC 4.2.1.17, 1.1.1.35, 1.1.1.211, 1.3.8.7, 1.3.8.8, 1.3.8.9, 2.3.1.16
   (11Z)-docosenoyl-CoA + 10 CoA + 9 FAD + 10 H2O + 10 NAD+ -> 11 acetyl-CoA + 9 FADH2 + 10 H+ + 10 NADH  (mitochondria)
   Genes: HADHA

11316. MAR03416_EXP_5, EC 4.2.1.17, 1.1.1.35, 1.1.1.211, 1.3.8.7, 1.3.8.8, 1.3.8.9, 2.3.1.16
   (11Z)-docosenoyl-CoA + 10 CoA + 9 FAD + 10 H2O + 10 NAD+ -> 11 acetyl-CoA + 9 FADH2 + 10 H+ + 10 NADH  (mitochondria)
   Genes: ACADL

11317. MAR03416_EXP_6, EC 4.2.1.17, 1.1.1.35, 1.1.1.211, 1.3.8.7, 1.3.8.8, 1.3.8.9, 2.3.1.16
   (11Z)-docosenoyl-CoA + 10 CoA + 9 FAD + 10 H2O + 10 NAD+ -> 11 acetyl-CoA + 9 FADH2 + 10 H+ + 10 NADH  (mitochondria)
   Genes: ACADM

11318. MAR03416_EXP_7, EC 4.2.1.17, 1.1.1.35, 1.1.1.211, 1.3.8.7, 1.3.8.8, 1.3.8.9, 2.3.1.16
   (11Z)-docosenoyl-CoA + 10 CoA + 9 FAD + 10 H2O + 10 NAD+ -> 11 acetyl-CoA + 9 FADH2 + 10 H+ + 10 NADH  (mitochondria)
   Genes: ECHS1

11319. MAR03416_EXP_8, EC 4.2.1.17, 1.1.1.35, 1.1.1.211, 1.3.8.7, 1.3.8.8, 1.3.8.9, 2.3.1.16
   (11Z)-docosenoyl-CoA + 10 CoA + 9 FAD + 10 H2O + 10 NAD+ -> 11 acetyl-CoA + 9 FADH2 + 10 H+ + 10 NADH  (mitochondria)
   Genes: HADHB

11320. MAR03416_EXP_9, EC 4.2.1.17, 1.1.1.35, 1.1.1.211, 1.3.8.7, 1.3.8.8, 1.3.8.9, 2.3.1.16
   (11Z)-docosenoyl-CoA + 10 CoA + 9 FAD + 10 H2O + 10 NAD+ -> 11 acetyl-CoA + 9 FADH2 + 10 H+ + 10 NADH  (mitochondria)
   Genes: HADH

11321. (reversible), EC 2.3.1.7
   L-carnitine + linolenoyl-CoA -> CoA + octadecatrienoylcarnitine  (mitochondria)
   Genes: CRAT

11322. MAR02713_EXP_1, EC 2.3.1.7
   CoA + octadecatrienoylcarnitine -> L-carnitine + linolenoyl-CoA  (mitochondria)
   Genes: CRAT

11323. (reversible), EC 2.3.1.7
   L-carnitine + linolenoyl-CoA -> CoA + octadecatrienoylcarnitine  (mitochondria)
   Genes: CPT2

11324. MAR02713_EXP_2, EC 2.3.1.7
   CoA + octadecatrienoylcarnitine -> L-carnitine + linolenoyl-CoA  (mitochondria)
   Genes: CPT2

11325. MAR02716_EXP_1, EC 2.3.1.7
   (6Z,9Z,12Z,15Z)-octadecatetraenoyl-CoA + L-carnitine -> (6Z,9Z,12Z,15Z)-octadecatetraenoylcarnitine + CoA  (mitochondria)
   Genes: CRAT

11326. (reversible), EC 2.3.1.7
   (6Z,9Z,12Z,15Z)-octadecatetraenoylcarnitine + CoA -> (6Z,9Z,12Z,15Z)-octadecatetraenoyl-CoA + L-carnitine  (mitochondria)
   Genes: CRAT

11327. Beta Oxidation of Fatty Acid, EC 4.2.1.74
   (6Z,9Z,12Z,15Z)-octadecatetraenoyl-CoA + 5 CoA + FAD + 5 H2O + 5 NAD+ -> 5 acetyl-CoA + FADH2 + 5 H+ + 5 NADH + octanoyl-CoA  (mitochondria)
   Genes: ACADM

11328. Beta Oxidation of Fatty Acid, EC 4.2.1.74
   (6Z,9Z,12Z,15Z)-octadecatetraenoyl-CoA + 5 CoA + FAD + 5 H2O + 5 NAD+ -> 5 acetyl-CoA + FADH2 + 5 H+ + 5 NADH + octanoyl-CoA  (mitochondria)
   Genes: ACADS

11329. MAR02716_EXP_2, EC 2.3.1.7
   (6Z,9Z,12Z,15Z)-octadecatetraenoyl-CoA + L-carnitine -> (6Z,9Z,12Z,15Z)-octadecatetraenoylcarnitine + CoA  (mitochondria)
   Genes: CPT2

11330. (reversible), EC 2.3.1.7
   (6Z,9Z,12Z,15Z)-octadecatetraenoylcarnitine + CoA -> (6Z,9Z,12Z,15Z)-octadecatetraenoyl-CoA + L-carnitine  (mitochondria)
   Genes: CPT2

11331. Fatty Acid Beta Oxidation (C18:4->C16:4), Mitochondrial
   (6Z,9Z,12Z,15Z)-octadecatetraenoyl-CoA + CoA + FAD + H2O + NAD+ -> acetyl-CoA + FADH2 + H+ + NADH + 4,7,10,13-Hexadecatetraenoyl Coenzyme A  (mitochondria)
   Genes: ACADVL and HADHA and HADHB

11332. Fatty Acid Beta Oxidation (C16:4->C16:5), Mitochondrial
   FAD + 4,7,10,13-Hexadecatetraenoyl Coenzyme A -> FADH2 + 2,4,7,10,13-Hexadecapentaenoyl Coenzyme A  (mitochondria)
   Genes: ACADVL

11333. Fatty Acid Beta Oxidation (C16:5->C16:4), Mitochondrial
   H+ + NADPH + 2,4,7,10,13-Hexadecapentaenoyl Coenzyme A -> NADP+ + 3,7,10,13-Hexadecatetraenoyl Coenzyme A  (mitochondria)
   Genes: DECR1

11334. Isomerization (C16:4), Mitochondrial
   3,7,10,13-Hexadecatetraenoyl Coenzyme A -> 2,7,10,13-Hexadecatetraenoyl Coenzyme A  (mitochondria)
   Genes: ECI1

11335. Fatty Acid Beta Oxidation (C16:4->C14:3), Mitochondrial
   CoA + H2O + NAD+ + 2,7,10,13-Hexadecatetraenoyl Coenzyme A -> acetyl-CoA + H+ + NADH + 5,8,11-Tetradecatrienoyl Coenzyme A  (mitochondria)
   Genes: HADHA and HADHB

11336. Fatty Acid Beta Oxidation (C14:3->C12:3), Mitochondrial
   CoA + FAD + H2O + NAD+ + 5,8,11-Tetradecatrienoyl Coenzyme A -> acetyl-CoA + FADH2 + H+ + NADH + 3,6,9-Dodecatrienoyl Coenzyme A  (mitochondria)
   Genes: ACADVL and HADHA and HADHB

11337. Isomerization (C12:3), Mitochondrial
   3,6,9-Dodecatrienoyl Coenzyme A -> 2,6,9-Dodecatrienoyl Coenzyme A  (mitochondria)
   Genes: ECI1

11338. Fatty Acid Beta Oxidation (C12:3->C10:2), Mitochondrial
   CoA + H2O + NAD+ + 2,6,9-Dodecatrienoyl Coenzyme A -> acetyl-CoA + H+ + NADH + 4,7-Decadienoyl Coenzyme A  (mitochondria)
   Genes: ECHS1 and HADH and ACAA2

11339. Fatty Acid Beta Oxidation (C10:2->C10:3), Mitochondrial
   FAD + 4,7-Decadienoyl Coenzyme A -> FADH2 + 2,4,7-Decatrienoyl Coenzyme A  (mitochondria)
   Genes: ACADM

11340. Fatty Acid Beta Oxidation (C10:3->C10:2), Mitochondrial
   H+ + NADPH + 2,4,7-Decatrienoyl Coenzyme A -> NADP+ + 3,7-Decadienoyl Coenzyme A  (mitochondria)
   Genes: DECR1

11341. Isomerization (C10:2), Mitochondrial
   3,7-Decadienoyl Coenzyme A -> 2,7-Decadienoyl Coenzyme A  (mitochondria)
   Genes: ECI1

11342. Fatty Acid Beta Oxidation (C10:2->C8:1), Mitochondrial
   CoA + H2O + NAD+ + 2,7-Decadienoyl Coenzyme A -> acetyl-CoA + H+ + NADH + 5-Octenoyl Coenzyme A  (mitochondria)
   Genes: ECHS1 and HADH and ACAA2

11343. Fatty Acid Beta Oxidation (C8:1->C6:1), Mitochondrial
   CoA + FAD + H2O + NAD+ + 5-Octenoyl Coenzyme A -> acetyl-CoA + FADH2 + H+ + NADH + 3-Hexenoyl Coenzyme A  (mitochondria)
   Genes: ACADM and ECHS1 and HADH and ACAA2

11344. Isomerization (C6:1), Mitochondrial
   3-Hexenoyl Coenzyme A -> (2E)-hexenoyl-CoA  (mitochondria)
   Genes: ECI1

11345. MAR09719_EXP_1, EC 4.2.1.17, 1.1.1.35, 1.1.1.211, 1.3.8.7, 1.3.8.8, 1.3.8.9, 2.3.1.16
   (6Z,9Z,12Z,15Z)-octadecatetraenoyl-CoA + 8 CoA + 4 FAD + 8 H2O + 8 NAD+ -> 9 acetyl-CoA + 4 FADH2 + 8 H+ + 8 NADH  (mitochondria)
   Genes: ACAA1

11346. MAR09719_EXP_10, EC 4.2.1.17, 1.1.1.35, 1.1.1.211, 1.3.8.7, 1.3.8.8, 1.3.8.9, 2.3.1.16
   (6Z,9Z,12Z,15Z)-octadecatetraenoyl-CoA + 8 CoA + 4 FAD + 8 H2O + 8 NAD+ -> 9 acetyl-CoA + 4 FADH2 + 8 H+ + 8 NADH  (mitochondria)
   Genes: ACAA2

11347. MAR09719_EXP_11, EC 4.2.1.17, 1.1.1.35, 1.1.1.211, 1.3.8.7, 1.3.8.8, 1.3.8.9, 2.3.1.16
   (6Z,9Z,12Z,15Z)-octadecatetraenoyl-CoA + 8 CoA + 4 FAD + 8 H2O + 8 NAD+ -> 9 acetyl-CoA + 4 FADH2 + 8 H+ + 8 NADH  (mitochondria)
   Genes: ACAD9

11348. MAR09719_EXP_2, EC 4.2.1.17, 1.1.1.35, 1.1.1.211, 1.3.8.7, 1.3.8.8, 1.3.8.9, 2.3.1.16
   (6Z,9Z,12Z,15Z)-octadecatetraenoyl-CoA + 8 CoA + 4 FAD + 8 H2O + 8 NAD+ -> 9 acetyl-CoA + 4 FADH2 + 8 H+ + 8 NADH  (mitochondria)
   Genes: HSD17B10

11349. MAR09719_EXP_3, EC 4.2.1.17, 1.1.1.35, 1.1.1.211, 1.3.8.7, 1.3.8.8, 1.3.8.9, 2.3.1.16
   (6Z,9Z,12Z,15Z)-octadecatetraenoyl-CoA + 8 CoA + 4 FAD + 8 H2O + 8 NAD+ -> 9 acetyl-CoA + 4 FADH2 + 8 H+ + 8 NADH  (mitochondria)
   Genes: ACADVL

11350. MAR09719_EXP_4, EC 4.2.1.17, 1.1.1.35, 1.1.1.211, 1.3.8.7, 1.3.8.8, 1.3.8.9, 2.3.1.16
   (6Z,9Z,12Z,15Z)-octadecatetraenoyl-CoA + 8 CoA + 4 FAD + 8 H2O + 8 NAD+ -> 9 acetyl-CoA + 4 FADH2 + 8 H+ + 8 NADH  (mitochondria)
   Genes: HADHA

11351. MAR09719_EXP_5, EC 4.2.1.17, 1.1.1.35, 1.1.1.211, 1.3.8.7, 1.3.8.8, 1.3.8.9, 2.3.1.16
   (6Z,9Z,12Z,15Z)-octadecatetraenoyl-CoA + 8 CoA + 4 FAD + 8 H2O + 8 NAD+ -> 9 acetyl-CoA + 4 FADH2 + 8 H+ + 8 NADH  (mitochondria)
   Genes: ACADL

11352. MAR09719_EXP_6, EC 4.2.1.17, 1.1.1.35, 1.1.1.211, 1.3.8.7, 1.3.8.8, 1.3.8.9, 2.3.1.16
   (6Z,9Z,12Z,15Z)-octadecatetraenoyl-CoA + 8 CoA + 4 FAD + 8 H2O + 8 NAD+ -> 9 acetyl-CoA + 4 FADH2 + 8 H+ + 8 NADH  (mitochondria)
   Genes: ACADM

11353. MAR09719_EXP_7, EC 4.2.1.17, 1.1.1.35, 1.1.1.211, 1.3.8.7, 1.3.8.8, 1.3.8.9, 2.3.1.16
   (6Z,9Z,12Z,15Z)-octadecatetraenoyl-CoA + 8 CoA + 4 FAD + 8 H2O + 8 NAD+ -> 9 acetyl-CoA + 4 FADH2 + 8 H+ + 8 NADH  (mitochondria)
   Genes: ECHS1

11354. MAR09719_EXP_8, EC 4.2.1.17, 1.1.1.35, 1.1.1.211, 1.3.8.7, 1.3.8.8, 1.3.8.9, 2.3.1.16
   (6Z,9Z,12Z,15Z)-octadecatetraenoyl-CoA + 8 CoA + 4 FAD + 8 H2O + 8 NAD+ -> 9 acetyl-CoA + 4 FADH2 + 8 H+ + 8 NADH  (mitochondria)
   Genes: HADHB

11355. MAR09719_EXP_9, EC 4.2.1.17, 1.1.1.35, 1.1.1.211, 1.3.8.7, 1.3.8.8, 1.3.8.9, 2.3.1.16
   (6Z,9Z,12Z,15Z)-octadecatetraenoyl-CoA + 8 CoA + 4 FAD + 8 H2O + 8 NAD+ -> 9 acetyl-CoA + 4 FADH2 + 8 H+ + 8 NADH  (mitochondria)
   Genes: HADH

11356. MAR02719_EXP_1, EC 2.3.1.7
   (8Z,11Z,14Z,17Z)-eicosatetraenoyl-CoA + L-carnitine -> (8Z,11Z,14Z,17Z)-eicosatetraenoylcarnitine + CoA  (mitochondria)
   Genes: CRAT

11357. (reversible), EC 2.3.1.7
   (8Z,11Z,14Z,17Z)-eicosatetraenoylcarnitine + CoA -> (8Z,11Z,14Z,17Z)-eicosatetraenoyl-CoA + L-carnitine  (mitochondria)
   Genes: CRAT

11358. Beta Oxidation Fatty Acid, EC 4.2.1.74
   (8Z,11Z,14Z,17Z)-eicosatetraenoyl-CoA + CoA + FAD + H2O + NAD+ -> (6Z,9Z,12Z,15Z)-octadecatetraenoyl-CoA + acetyl-CoA + FADH2 + H+ + NADH  (mitochondria)
   Genes: ACADM

11359. Beta Oxidation Fatty Acid, EC 4.2.1.74
   (8Z,11Z,14Z,17Z)-eicosatetraenoyl-CoA + CoA + FAD + H2O + NAD+ -> (6Z,9Z,12Z,15Z)-octadecatetraenoyl-CoA + acetyl-CoA + FADH2 + H+ + NADH  (mitochondria)
   Genes: ACADS

11360. MAR02719_EXP_2, EC 2.3.1.7
   (8Z,11Z,14Z,17Z)-eicosatetraenoyl-CoA + L-carnitine -> (8Z,11Z,14Z,17Z)-eicosatetraenoylcarnitine + CoA  (mitochondria)
   Genes: CPT2

11361. (reversible), EC 2.3.1.7
   (8Z,11Z,14Z,17Z)-eicosatetraenoylcarnitine + CoA -> (8Z,11Z,14Z,17Z)-eicosatetraenoyl-CoA + L-carnitine  (mitochondria)
   Genes: CPT2

11362. MAR03427_EXP_1, EC 4.2.1.17, 1.1.1.35, 1.1.1.211, 1.3.8.7, 1.3.8.8, 1.3.8.9, 2.3.1.16
   (8Z,11Z,14Z,17Z)-eicosatetraenoyl-CoA + 9 CoA + 5 FAD + 9 H2O + 9 NAD+ -> 10 acetyl-CoA + 5 FADH2 + 9 H+ + 9 NADH  (mitochondria)
   Genes: ACAA1

11363. MAR03427_EXP_10, EC 4.2.1.17, 1.1.1.35, 1.1.1.211, 1.3.8.7, 1.3.8.8, 1.3.8.9, 2.3.1.16
   (8Z,11Z,14Z,17Z)-eicosatetraenoyl-CoA + 9 CoA + 5 FAD + 9 H2O + 9 NAD+ -> 10 acetyl-CoA + 5 FADH2 + 9 H+ + 9 NADH  (mitochondria)
   Genes: ACAA2

11364. MAR03427_EXP_11, EC 4.2.1.17, 1.1.1.35, 1.1.1.211, 1.3.8.7, 1.3.8.8, 1.3.8.9, 2.3.1.16
   (8Z,11Z,14Z,17Z)-eicosatetraenoyl-CoA + 9 CoA + 5 FAD + 9 H2O + 9 NAD+ -> 10 acetyl-CoA + 5 FADH2 + 9 H+ + 9 NADH  (mitochondria)
   Genes: ACAD9

11365. MAR03427_EXP_2, EC 4.2.1.17, 1.1.1.35, 1.1.1.211, 1.3.8.7, 1.3.8.8, 1.3.8.9, 2.3.1.16
   (8Z,11Z,14Z,17Z)-eicosatetraenoyl-CoA + 9 CoA + 5 FAD + 9 H2O + 9 NAD+ -> 10 acetyl-CoA + 5 FADH2 + 9 H+ + 9 NADH  (mitochondria)
   Genes: HSD17B10

11366. MAR03427_EXP_3, EC 4.2.1.17, 1.1.1.35, 1.1.1.211, 1.3.8.7, 1.3.8.8, 1.3.8.9, 2.3.1.16
   (8Z,11Z,14Z,17Z)-eicosatetraenoyl-CoA + 9 CoA + 5 FAD + 9 H2O + 9 NAD+ -> 10 acetyl-CoA + 5 FADH2 + 9 H+ + 9 NADH  (mitochondria)
   Genes: ACADVL

11367. MAR03427_EXP_4, EC 4.2.1.17, 1.1.1.35, 1.1.1.211, 1.3.8.7, 1.3.8.8, 1.3.8.9, 2.3.1.16
   (8Z,11Z,14Z,17Z)-eicosatetraenoyl-CoA + 9 CoA + 5 FAD + 9 H2O + 9 NAD+ -> 10 acetyl-CoA + 5 FADH2 + 9 H+ + 9 NADH  (mitochondria)
   Genes: HADHA

11368. MAR03427_EXP_5, EC 4.2.1.17, 1.1.1.35, 1.1.1.211, 1.3.8.7, 1.3.8.8, 1.3.8.9, 2.3.1.16
   (8Z,11Z,14Z,17Z)-eicosatetraenoyl-CoA + 9 CoA + 5 FAD + 9 H2O + 9 NAD+ -> 10 acetyl-CoA + 5 FADH2 + 9 H+ + 9 NADH  (mitochondria)
   Genes: ACADL

11369. MAR03427_EXP_6, EC 4.2.1.17, 1.1.1.35, 1.1.1.211, 1.3.8.7, 1.3.8.8, 1.3.8.9, 2.3.1.16
   (8Z,11Z,14Z,17Z)-eicosatetraenoyl-CoA + 9 CoA + 5 FAD + 9 H2O + 9 NAD+ -> 10 acetyl-CoA + 5 FADH2 + 9 H+ + 9 NADH  (mitochondria)
   Genes: ACADM

11370. MAR03427_EXP_7, EC 4.2.1.17, 1.1.1.35, 1.1.1.211, 1.3.8.7, 1.3.8.8, 1.3.8.9, 2.3.1.16
   (8Z,11Z,14Z,17Z)-eicosatetraenoyl-CoA + 9 CoA + 5 FAD + 9 H2O + 9 NAD+ -> 10 acetyl-CoA + 5 FADH2 + 9 H+ + 9 NADH  (mitochondria)
   Genes: ECHS1

11371. MAR03427_EXP_8, EC 4.2.1.17, 1.1.1.35, 1.1.1.211, 1.3.8.7, 1.3.8.8, 1.3.8.9, 2.3.1.16
   (8Z,11Z,14Z,17Z)-eicosatetraenoyl-CoA + 9 CoA + 5 FAD + 9 H2O + 9 NAD+ -> 10 acetyl-CoA + 5 FADH2 + 9 H+ + 9 NADH  (mitochondria)
   Genes: HADHB

11372. MAR03427_EXP_9, EC 4.2.1.17, 1.1.1.35, 1.1.1.211, 1.3.8.7, 1.3.8.8, 1.3.8.9, 2.3.1.16
   (8Z,11Z,14Z,17Z)-eicosatetraenoyl-CoA + 9 CoA + 5 FAD + 9 H2O + 9 NAD+ -> 10 acetyl-CoA + 5 FADH2 + 9 H+ + 9 NADH  (mitochondria)
   Genes: HADH

11373. MAR02724_EXP_1, EC 2.3.1.7
   (5Z,8Z,11Z,14Z,17Z)-eicosapentaenoyl-CoA + L-carnitine -> (5Z,8Z,11Z,14Z,17Z)-eicosapentaenoylcarnitine + CoA  (mitochondria)
   Genes: CRAT

11374. (reversible), EC 2.3.1.7
   (5Z,8Z,11Z,14Z,17Z)-eicosapentaenoylcarnitine + CoA -> (5Z,8Z,11Z,14Z,17Z)-eicosapentaenoyl-CoA + L-carnitine  (mitochondria)
   Genes: CRAT

11375. Beta Oxidation of Fatty Acid, EC 4.2.1.74
   (5Z,8Z,11Z,14Z,17Z)-eicosapentaenoyl-CoA + CoA + H2O + NAD+ -> (6Z,9Z,12Z,15Z)-octadecatetraenoyl-CoA + acetyl-CoA + H+ + NADH  (mitochondria)
   Genes: ACADM

11376. Beta Oxidation of Fatty Acid, EC 4.2.1.74
   (5Z,8Z,11Z,14Z,17Z)-eicosapentaenoyl-CoA + CoA + H2O + NAD+ -> (6Z,9Z,12Z,15Z)-octadecatetraenoyl-CoA + acetyl-CoA + H+ + NADH  (mitochondria)
   Genes: ACADS

11377. MAR02724_EXP_2, EC 2.3.1.7
   (5Z,8Z,11Z,14Z,17Z)-eicosapentaenoyl-CoA + L-carnitine -> (5Z,8Z,11Z,14Z,17Z)-eicosapentaenoylcarnitine + CoA  (mitochondria)
   Genes: CPT2

11378. (reversible), EC 2.3.1.7
   (5Z,8Z,11Z,14Z,17Z)-eicosapentaenoylcarnitine + CoA -> (5Z,8Z,11Z,14Z,17Z)-eicosapentaenoyl-CoA + L-carnitine  (mitochondria)
   Genes: CPT2

11379. MAR03428_EXP_1, EC 4.2.1.17, 1.1.1.35, 1.1.1.211, 1.3.8.7, 1.3.8.8, 1.3.8.9, 2.3.1.16
   (5Z,8Z,11Z,14Z,17Z)-eicosapentaenoyl-CoA + 9 CoA + 4 FAD + 9 H2O + 9 NAD+ -> 10 acetyl-CoA + 4 FADH2 + 9 H+ + 9 NADH  (mitochondria)
   Genes: ACAA1

11380. MAR03428_EXP_10, EC 4.2.1.17, 1.1.1.35, 1.1.1.211, 1.3.8.7, 1.3.8.8, 1.3.8.9, 2.3.1.16
   (5Z,8Z,11Z,14Z,17Z)-eicosapentaenoyl-CoA + 9 CoA + 4 FAD + 9 H2O + 9 NAD+ -> 10 acetyl-CoA + 4 FADH2 + 9 H+ + 9 NADH  (mitochondria)
   Genes: ACAA2

11381. MAR03428_EXP_11, EC 4.2.1.17, 1.1.1.35, 1.1.1.211, 1.3.8.7, 1.3.8.8, 1.3.8.9, 2.3.1.16
   (5Z,8Z,11Z,14Z,17Z)-eicosapentaenoyl-CoA + 9 CoA + 4 FAD + 9 H2O + 9 NAD+ -> 10 acetyl-CoA + 4 FADH2 + 9 H+ + 9 NADH  (mitochondria)
   Genes: ACAD9

11382. MAR03428_EXP_2, EC 4.2.1.17, 1.1.1.35, 1.1.1.211, 1.3.8.7, 1.3.8.8, 1.3.8.9, 2.3.1.16
   (5Z,8Z,11Z,14Z,17Z)-eicosapentaenoyl-CoA + 9 CoA + 4 FAD + 9 H2O + 9 NAD+ -> 10 acetyl-CoA + 4 FADH2 + 9 H+ + 9 NADH  (mitochondria)
   Genes: HSD17B10

11383. MAR03428_EXP_3, EC 4.2.1.17, 1.1.1.35, 1.1.1.211, 1.3.8.7, 1.3.8.8, 1.3.8.9, 2.3.1.16
   (5Z,8Z,11Z,14Z,17Z)-eicosapentaenoyl-CoA + 9 CoA + 4 FAD + 9 H2O + 9 NAD+ -> 10 acetyl-CoA + 4 FADH2 + 9 H+ + 9 NADH  (mitochondria)
   Genes: ACADVL

11384. MAR03428_EXP_4, EC 4.2.1.17, 1.1.1.35, 1.1.1.211, 1.3.8.7, 1.3.8.8, 1.3.8.9, 2.3.1.16
   (5Z,8Z,11Z,14Z,17Z)-eicosapentaenoyl-CoA + 9 CoA + 4 FAD + 9 H2O + 9 NAD+ -> 10 acetyl-CoA + 4 FADH2 + 9 H+ + 9 NADH  (mitochondria)
   Genes: HADHA

11385. MAR03428_EXP_5, EC 4.2.1.17, 1.1.1.35, 1.1.1.211, 1.3.8.7, 1.3.8.8, 1.3.8.9, 2.3.1.16
   (5Z,8Z,11Z,14Z,17Z)-eicosapentaenoyl-CoA + 9 CoA + 4 FAD + 9 H2O + 9 NAD+ -> 10 acetyl-CoA + 4 FADH2 + 9 H+ + 9 NADH  (mitochondria)
   Genes: ACADL

11386. MAR03428_EXP_6, EC 4.2.1.17, 1.1.1.35, 1.1.1.211, 1.3.8.7, 1.3.8.8, 1.3.8.9, 2.3.1.16
   (5Z,8Z,11Z,14Z,17Z)-eicosapentaenoyl-CoA + 9 CoA + 4 FAD + 9 H2O + 9 NAD+ -> 10 acetyl-CoA + 4 FADH2 + 9 H+ + 9 NADH  (mitochondria)
   Genes: ACADM

11387. MAR03428_EXP_7, EC 4.2.1.17, 1.1.1.35, 1.1.1.211, 1.3.8.7, 1.3.8.8, 1.3.8.9, 2.3.1.16
   (5Z,8Z,11Z,14Z,17Z)-eicosapentaenoyl-CoA + 9 CoA + 4 FAD + 9 H2O + 9 NAD+ -> 10 acetyl-CoA + 4 FADH2 + 9 H+ + 9 NADH  (mitochondria)
   Genes: ECHS1

11388. MAR03428_EXP_8, EC 4.2.1.17, 1.1.1.35, 1.1.1.211, 1.3.8.7, 1.3.8.8, 1.3.8.9, 2.3.1.16
   (5Z,8Z,11Z,14Z,17Z)-eicosapentaenoyl-CoA + 9 CoA + 4 FAD + 9 H2O + 9 NAD+ -> 10 acetyl-CoA + 4 FADH2 + 9 H+ + 9 NADH  (mitochondria)
   Genes: HADHB

11389. MAR03428_EXP_9, EC 4.2.1.17, 1.1.1.35, 1.1.1.211, 1.3.8.7, 1.3.8.8, 1.3.8.9, 2.3.1.16
   (5Z,8Z,11Z,14Z,17Z)-eicosapentaenoyl-CoA + 9 CoA + 4 FAD + 9 H2O + 9 NAD+ -> 10 acetyl-CoA + 4 FADH2 + 9 H+ + 9 NADH  (mitochondria)
   Genes: HADH

11390. MAR02729_EXP_1, EC 2.3.1.7
   (7Z,10Z,13Z,16Z,19Z)-docosapentaenoyl-CoA + L-carnitine -> (7Z,10Z,13Z,16Z,19Z)-docosapentaenoylcarnitine + CoA  (mitochondria)
   Genes: CRAT

11391. (reversible), EC 2.3.1.7
   (7Z,10Z,13Z,16Z,19Z)-docosapentaenoylcarnitine + CoA -> (7Z,10Z,13Z,16Z,19Z)-docosapentaenoyl-CoA + L-carnitine  (mitochondria)
   Genes: CRAT

11392. MAR02729_EXP_2, EC 2.3.1.7
   (7Z,10Z,13Z,16Z,19Z)-docosapentaenoyl-CoA + L-carnitine -> (7Z,10Z,13Z,16Z,19Z)-docosapentaenoylcarnitine + CoA  (mitochondria)
   Genes: CPT2

11393. (reversible), EC 2.3.1.7
   (7Z,10Z,13Z,16Z,19Z)-docosapentaenoylcarnitine + CoA -> (7Z,10Z,13Z,16Z,19Z)-docosapentaenoyl-CoA + L-carnitine  (mitochondria)
   Genes: CPT2

11394. MAR03429_EXP_1, EC 4.2.1.17, 1.1.1.35, 1.1.1.211, 1.3.8.7, 1.3.8.8, 1.3.8.9, 2.3.1.16
   (7Z,10Z,13Z,16Z,19Z)-docosapentaenoyl-CoA + 10 CoA + 5 FAD + 10 H2O + 10 NAD+ -> 11 acetyl-CoA + 5 FADH2 + 10 H+ + 10 NADH  (mitochondria)
   Genes: ACAA1